phaeogem Phytophthora infestans: heterolactic fermentation
Organism: Phytophthora infestans
15 reactions and 120 genes.

1. 2-Phospho-D-glycerate hydro-lyase (2PGADEHYDRAT-RXN)
   2-phospho-D-glycerate <=> phosphoenolpyruvate + H2O  (cytosol)
   Genes: (PITG_03700T0 and PITG_03698T0) or (PITG_16057T0) or (PITG_14195T0) or (PITG_20261T0)

2. ATP:pyruvate O2-phosphotransferase (PEPDEPHOS-RXN)
   H+ + phosphoenolpyruvate + ADP => ATP + pyruvate  (cytosol)
   Genes: (PITG_07405T0) or (PITG_09393T0 and PITG_09394T0 and PITG_09400T0) or (PITG_16335T0) or (PITG_02757T0)

3. D-lactate dehydrogenase (DLACTDEHYDROGNAD-RXN)
   (R)-lactate + NAD+ <=> pyruvate + NADH + H+  (cytosol)
   Genes: (PITG_05556T0 and PITG_05555T0 and PITG_05553T0) or (PITG_01407T0 and PITG_01408T0)

4. Ethanol:NAD+ oxidoreductase (ALCOHOL-DEHYDROG-RXN)
   ethanol + NAD+ <=> acetaldehyde + NADH + H+  (cytosol)
   Genes: (PITG_10293T0 and PITG_11293T0 and PITG_11295T0 and PITG_10292T0 and PITG_11294T0 and PITG_10290T0) or (PITG_08677T0 and PITG_08679T0) or (PITG_08643T0) or (PITG_21743T0 and PITG_08866T0 and PITG_08843T0 and PITG_08867T0 and PITG_00972T0 and PITG_08846T0 and PITG_08842T0 and PITG_21585T0 and PITG_02188T0 and PITG_08869T0 and PITG_17045T0 and PITG_10855T0 and PITG_08845T0 and PITG_11623T0 and PITG_21744T0 and PITG_17046T0 and PITG_08844T0 and PITG_17850T0 and PITG_08803T0) or (PITG_05373T0) or (PITG_20629T0) or (PITG_02428T0) or (PITG_22627T0) or (PITG_09003T0) or (PITG_17667T0)

5. ATP:D-fructose 6-phosphotransferase (FRUCTOKINASE-RXN)
   β-D-fructofuranose + ATP => H+ + β-D-fructofuranose 6-phosphate + ADP  (cytosol)
   Genes: (PITG_20465T0) or (PITG_20464T0) or (PITG_12315T0) or (PITG_02500T0) or (PITG_03365T0)

6. beta-D-Glucose 6-phosphate ketol-isomerase (PGLUCISOM-RXN)
   α-D-glucose 6-phosphate <=> β-D-fructofuranose 6-phosphate  (cytosol)
   Genes: (PITG_16459T0) or (PITG_01862T0)

7. D-Glyceraldehyde-3-phosphate:NAD+ oxidoreductase(phosphorylating) (GAPOXNPHOSPHN-RXN)
   D-glyceraldehyde 3-phosphate + phosphate + NAD+ <=> H+ + 3-phospho-D-glyceroyl phosphate + NADH  (cytosol)
   Genes: (PITG_17130T0) or (PITG_07887T0) or (PITG_19961T0) or (PITG_20970T0 and PITG_01939T0 and PITG_01938T0 and PITG_01940T0) or (PITG_16048T0) or (PITG_13116T0 and PITG_03078T0) or (PITG_16047T0) or (PITG_19493T0) or (PITG_22103T0) or (PITG_19495T0)

8. ATP:3-phospho-D-glycerate 1-phosphotransferase (PHOSGLYPHOS-RXN)
   3-phospho-D-glycerate + ATP <=> 3-phospho-D-glyceroyl phosphate + ADP  (cytosol)
   Genes: (PITG_00132T0) or (PITG_05946T0) or (PITG_05314T0) or (PITG_19932T0) or (PITG_14846T0 and PITG_14847T0) or (PITG_15640T0) or (PITG_02275T0 and PITG_02276T0 and PITG_02274T0 and PITG_13341T0) or (PITG_09402T0) or (PITG_02276T0 and PITG_02275T0 and PITG_13341T0 and PITG_15640T0 and PITG_02274T0)

9. ATP:D-glucose 6-phosphotransferase (GLUCOKIN-RXN)
   D-glucopyranose + ATP => D-glucopyranose 6-phosphate + ADP + H+  (cytosol)
   Genes: (PITG_06022T0 and PITG_06016T0 and PITG_21313T0 and PITG_06021T0 and PITG_06015T0 and PITG_06019T0) or (PITG_09540T0) or (PITG_11565T0) or (PITG_20465T0) or (PITG_03365T0) or (PITG_02500T0) or (PITG_06017T0)

10. D-Glucose-6-phosphate:NADP+ 1-oxoreductase (GLU6PDEHYDROG-RXN)
   D-glucopyranose 6-phosphate + NADP+ => 6-phospho D-glucono-1,5-lactone + NADPH + H+  (cytosol)
   Genes: (PITG_00146T0) or (PITG_09281T0) or (PITG_15449T0) or (PITG_08073T0) or (PITG_08598T0)

11. 6-Phospho-D-glucono-1,5-lactone lactonohydrolase (6PGLUCONOLACT-RXN)
   6-phospho D-glucono-1,5-lactone + H2O => H+ + D-gluconate 6-phosphate  (cytosol)
   Genes: (PITG_05938T0 and PITG_02320T0 and PITG_02314T0 and PITG_02311T0) or (PITG_08073T0) or (PITG_08598T0)

12. phosphogluconate dehydrogenase [NAD(P)+-dependent, decarboxylating] (6PGLUCONDEHYDROG-RXN)
   D-gluconate 6-phosphate + NAD(P)+ => D-ribulose 5-phosphate + CO2 + NAD(P)H  (cytosol)
   Genes: (PITG_03236T0) or (PITG_10032T0) or (PITG_10595T0)

13. D-Ribulose-5-phosphate 3-epimerase (RIBULP3EPIM-RXN)
   D-ribulose 5-phosphate <=> D-xylulose 5-phosphate  (cytosol)
   Genes: PITG_20687T0 and PITG_03992T0

14. Acetyl-CoA:orthophosphate acetyltransferase (PHOSACETYLTRANS-RXN)
   phosphate + acetyl-CoA <=> acetyl phosphate + CoA  (cytosol)
   Genes: (PITG_19183T0) or (PITG_07574T0) or (PITG_15242T0 and PITG_15243T0)

15. 2-Phospho-D-glycerate 2,3-phosphomutase (RXN-15513)
   2-phospho-D-glycerate <=> 3-phospho-D-glycerate  (cytosol)
   Genes: (PITG_21697T0) or (PITG_07400T0) or (PITG_13749T0) or (PITG_09449T0) or (PITG_04850T0 and PITG_21359T0) or (PITG_03518T0) or (PITG_02734T0) or (PITG_02735T0) or (PITG_03516T0)

Genes: PITG_03700T0, PITG_03698T0, PITG_16057T0, PITG_14195T0, PITG_20261T0, PITG_03236T0, PITG_10032T0, PITG_10595T0, PITG_05938T0, PITG_02320T0, PITG_02314T0, PITG_02311T0, PITG_08073T0, PITG_08598T0, PITG_10293T0, PITG_11293T0, PITG_11295T0, PITG_10292T0, PITG_11294T0, PITG_10290T0, PITG_08677T0, PITG_08679T0, PITG_08643T0, PITG_21743T0, PITG_08866T0, PITG_08843T0, PITG_08867T0, PITG_00972T0, PITG_08846T0, PITG_08842T0, PITG_21585T0, PITG_02188T0, PITG_08869T0, PITG_17045T0, PITG_10855T0, PITG_08845T0, PITG_11623T0, PITG_21744T0, PITG_17046T0, PITG_08844T0, PITG_17850T0, PITG_08803T0, PITG_05373T0, PITG_20629T0, PITG_02428T0, PITG_22627T0, PITG_09003T0, PITG_17667T0, PITG_05556T0, PITG_05555T0, PITG_05553T0, PITG_01407T0, PITG_01408T0, PITG_20465T0, PITG_20464T0, PITG_12315T0, PITG_02500T0, PITG_03365T0, PITG_17130T0, PITG_07887T0, PITG_19961T0, PITG_20970T0, PITG_01939T0, PITG_01938T0, PITG_01940T0, PITG_16048T0, PITG_13116T0, PITG_03078T0, PITG_16047T0, PITG_19493T0, PITG_22103T0, PITG_19495T0, PITG_00146T0, PITG_09281T0, PITG_15449T0, PITG_06022T0, PITG_06016T0, PITG_21313T0, PITG_06021T0, PITG_06015T0, PITG_06019T0, PITG_09540T0, PITG_11565T0, PITG_06017T0, PITG_07405T0, PITG_09393T0, PITG_09394T0, PITG_09400T0, PITG_16335T0, PITG_02757T0, PITG_16459T0, PITG_01862T0, PITG_19183T0, PITG_07574T0, PITG_15242T0, PITG_15243T0, PITG_00132T0, PITG_05946T0, PITG_05314T0, PITG_19932T0, PITG_14846T0, PITG_14847T0, PITG_15640T0, PITG_02275T0, PITG_02276T0, PITG_02274T0, PITG_13341T0, PITG_09402T0, PITG_20687T0, PITG_03992T0, PITG_21697T0, PITG_07400T0, PITG_13749T0, PITG_09449T0, PITG_04850T0, PITG_21359T0, PITG_03518T0, PITG_02734T0, PITG_02735T0, PITG_03516T0